One subsystem of AGORA2 Staphylococcus aureus subsp aureus CIG1835, a genome-scale metabolic model of Staphylococcus aureus subsp aureus CIG1835, version 2.01: 10 reactions and 10 genes.

- L-Glutamate 1-semialdehyde ⇌ 5-Amino-4-oxopentanoate in the cytosol. glutamate-1-semialdehyde aminotransferase (EC 5.4.3.8), encoded by DH60_RS15230 or DH60_RS13875.
- 2 5-Amino-4-oxopentanoate → 2 H2O + H+ + Porphobilinogen in the cytosol. Porphobilinogen Synthase (EC 4.2.1.24), encoded by DH60_RS13880.
- H2O + 4 Porphobilinogen → Hydroxymethylbilane + 4 Ammonium in the cytosol. Hydroxymethylbilane Synthase (EC 2.5.1.61, 4.3.1.8), encoded by DH60_RS13890.
- Hydroxymethylbilane → H2O + Uroporphyrinogen III in the cytosol. Uroporphyrinogen-Iii Synthase (EC 4.2.1.75), encoded by DH60_RS13885.
- 4 H+ + Uroporphyrinogen III → 4 CO2 + Coproporphyrinogen III in the cytosol. Uroporphyrinogen Decarboxylase (Uroporphyrinogen Iii) (EC 4.1.1.37), encoded by DH60_RS14690.
- Coproporphyrinogen III + 2 H+ + O2 → 2 CO2 + 2 H2O + Protoporphyrinogen IX in the cytosol. Coproporphyrinogen Oxidase (O2 Required) (EC 1.3.3.3), encoded by DH60_RS13515.
- 3 O2 + 2 Protoporphyrinogen IX → 6 H2O + 2 Protoporphyrin in the cytosol. protoporphyrin hydrolase (EC 1.3.3.4), encoded by DH60_RS14680.
- Fe2+ + Protoporphyrin → 2 H+ + Protoheme in the cytosol. Ferrochelatase, Cytosol, encoded by DH60_RS14685.
- Farnesyl diphosphate + H2O + Protoheme → Heme O + Diphosphate in the cytosol. Heme O synthase (EC 2.5.1.-), encoded by DH60_RS10045.
- UroporphyrinogenI + 4 H+ → 4 CO2 + Coproporphyrinogen I in the cytosol. uroporphyrinogen decarboxylase (uroporphyrinogen I) (EC 4.1.1.37), encoded by DH60_RS14690.

Subsystem: Heme synthesis